One subsystem of iCN718 strain model 470.2928, a genome-scale metabolic model of Acinetobacter baumannii strain 470.2928: 3 reactions and 3 genes.

1. Fumarate reversible transport via symport
   Fumarate [extracellular space] + H+ [extracellular space] => Fumarate [cytosol] + H+ [cytosol]
   Genes: ABAYE2858

2. Fumarate transport via proton symport (2 H)
   Fumarate [extracellular space] + 2 H+ [extracellular space] => Fumarate [cytosol] + 2 H+ [cytosol]
   Genes: ABAYE1360 or ABAYE1202

3. Succinate:fumarate antiporter
   Fumarate [extracellular space] + Succinate [cytosol] => Fumarate [cytosol] + Succinate [extracellular space]

Genes: ABAYE2858, ABAYE1360, ABAYE1202

Subsystem: FUM transport